R_intestinalis_L182 (cumbof/muODE): pyrimidine deoxyribonucleotides de novo biosynthesis I
Organism: an organism or community that the file does not name
30 reactions and 11 genes.

1. ATP phosphohydrolase (protein-secreting), EC 7.1.2.2
   H2O + ATP → Phosphate + H+ + ADP  (cytosol)
   Genes: LR027880_1_1022 or LR027880_1_191 or LR027880_1_3864 or LR027880_1_1713 or LR027880_1_2963 or LR027880_1_3373 or LR027880_1_3841

2. NAD+ phosphohydrolase, EC 3.6.1.23, 3.6.1.9
   H2O + NAD → 2 H+ + AMP + Nicotinamide ribonucleotide  (cytosol)
   Genes: LR027880_1_2919

3. ATP:2'-deoxy-5-hydroxymethylcytidine-5'-diphosphate phosphotransferase, EC 2.7.4.6
   ATP + 2'-Deoxy-5-hydroxymethylcytidine-5'-diphosphate ⇌ ADP + 2'-Deoxy-5-hydroxymethylcytidine-5'-triphosphate  (cytosol)
   Genes: LR027880_1_3524

4. ATP:UDP phosphotransferase, EC 2.7.4.6
   ATP + UDP ⇌ ADP + UTP  (cytosol)
   Genes: LR027880_1_3524

5. Uridine triphosphate pyrophosphohydrolase, EC 3.6.1.23, 3.6.1.9
   H2O + UTP → PPi + 2 H+ + UMP  (cytosol)
   Genes: LR027880_1_2919

6. FAD nucleotidohydrolase, EC 3.6.1.23, 3.6.1.9
   H2O + FAD → 2 H+ + AMP + FMN  (cytosol)
   Genes: LR027880_1_2919

7. UDP-glucose glucophosphohydrolase, EC 3.6.1.23, 3.6.1.9
   H2O + UDP-glucose → 2 H+ + UMP + Glucose-1-phosphate  (cytosol)
   Genes: LR027880_1_2919

8. ATP:GDP phosphotransferase, EC 2.7.4.6
   ATP + GDP ⇌ ADP + GTP  (cytosol)
   Genes: LR027880_1_3524

9. ATP:nucleoside-diphosphate phosphotransferase, EC 2.7.4.6
   ATP + NDP ⇌ ADP + NTP  (cytosol)
   Genes: LR027880_1_3524

10. GTP diphosphohydrolase (diphosphate-forming), EC 3.6.1.23, 3.6.1.9
   H2O + GTP → PPi + 2 H+ + GMP  (cytosol)
   Genes: LR027880_1_2919

11. 3'-phosphoadenylyl-sulfate sulfohydrolase, EC 3.6.1.23, 3.6.1.9
   H2O + 3-phosphoadenylylsulfate → 2 H+ + Adenosine 3-5-bisphosphate + Sulfate  (cytosol)
   Genes: LR027880_1_2919

12. ATP:CDP phosphotransferase, EC 2.7.4.6
   ATP + CDP ⇌ ADP + CTP  (cytosol)
   Genes: LR027880_1_3524

13. ATP:IDP phosphotransferase, EC 2.7.4.6
   ATP + IDP ⇌ ADP + ITP  (cytosol)
   Genes: LR027880_1_3524

14. Inosine 5'-triphosphate pyrophosphohydrolase, EC 3.6.1.23, 3.6.1.9
   H2O + ITP → PPi + 2 H+ + IMP  (cytosol)
   Genes: LR027880_1_2919

15. ATP:dADP phosphotransferase, EC 2.7.4.6
   ATP + dADP ⇌ ADP + dATP  (cytosol)
   Genes: LR027880_1_3524

16. ATP:dTDP phosphotransferase, EC 2.7.4.6
   ATP + dTDP ⇌ ADP + TTP  (cytosol)
   Genes: LR027880_1_3524

17. ATP:dCDP phosphotransferase, EC 2.7.4.6
   ATP + dCDP ⇌ ADP + dCTP  (cytosol)
   Genes: LR027880_1_3524

18. ATP:dUDP phosphotransferase, EC 2.7.4.6
   ATP + dUDP ⇌ ADP + dUTP  (cytosol)
   Genes: LR027880_1_3524

19. dUTP nucleotidohydrolase, EC 3.6.1.23, 3.6.1.9
   H2O + dUTP → PPi + 2 H+ + dUMP  (cytosol)
   Genes: LR027880_1_2919

20. XTP pyrophosphohydrolase, EC 3.6.1.23, 3.6.1.9
   H2O + XTP → PPi + 2 H+ + XMP  (cytosol)
   Genes: LR027880_1_2919

21. Deamino-NAD+ nucleotidohydrolase, EC 3.6.1.23, 3.6.1.9
   H2O + Deamido-NAD → 2 H+ + AMP + Nicotinate ribonucleotide  (cytosol)
   Genes: LR027880_1_2919

22. Dephospho-CoA nucleotidohydrolase, EC 3.6.1.23, 3.6.1.9
   H2O + Dephospho-CoA → 2 H+ + AMP + Phosphopantetheine  (cytosol)
   Genes: LR027880_1_2919

23. ATP:dIDP phosphotransferase, EC 2.7.4.6
   ATP + dIDP ⇌ ADP + dITP  (cytosol)
   Genes: LR027880_1_3524

24. 2'-Deoxyinosine-5'-triphosphate pyrophosphohydrolase, EC 3.6.1.23, 3.6.1.9
   H2O + dITP → PPi + 2 H+ + dIMP  (cytosol)
   Genes: LR027880_1_2919

25. Dinucleotide nucleotidohydrolase, EC 3.6.1.23, 3.6.1.9
   H2O + Dinucleotide → 2 Mononucleotide  (cytosol)
   Genes: LR027880_1_2919

26. ATP:deoxynucleoside-phosphate phosphotransferase, EC 2.7.4.25, 2.7.4.14, 2.7.4.13
   ATP + Deoxynucleoside phosphate ⇌ ADP + Deoxynucleoside diphosphate  (cytosol)
   Genes: LR027880_1_2065

27. inosine triphosphate pyrophosphatase, EC 3.6.1.23, 3.6.1.9
   H2O + 6-Thioinosine-5'-triphosphate → PPi + H+ + 6-Thioinosine 5'-monophosphate  (cytosol)
   Genes: LR027880_1_2919

28. 2'-Deoxyguanosine 5'-triphosphate diphosphohydrolase, EC 3.6.1.23, 3.6.1.9
   H2O + dGTP → PPi + 2 H+ + dGMP  (cytosol)
   Genes: LR027880_1_2919

29. ATP:(d)GMP phosphotransferase, EC 2.7.4.8
   H+ + ATP + dGMP ⇌ ADP + dGDP  (cytosol)
   Genes: LR027880_1_1838

30. ATP:dGDP phosphotransferase, EC 2.7.4.6
   ATP + dGDP ⇌ ADP + dGTP  (cytosol)
   Genes: LR027880_1_3524